One subsystem of 888727.210 (emmamglass/PATHGENN), a genome-scale metabolic model of Eubacterium sulci ATCC 35585: 3 reactions and 5 genes.
The model file names no subsystems; reactions are grouped by the subsystem or pathway that their identifiers have in BiGG, VMH, KEGG or MetaCyc, so a group may be only a fragment of its pathway.
The model names genes by KEGG entries, such as pstg:E8M01_18255. These are probably homologs, not this organism's own genes.

- Vanillin + H2O + NAD <-> Vanillate + NADH + 2 H+ in the cytosol. vanillin:NAD oxidoreductase (EC 1.2.1.67), encoded by pstg:E8M01_18255.
- 3-Hydroxy-5-oxohexanoate + Acetyl-CoA <-> 3-Hydroxy-5-oxohexanoyl-CoA + Acetate in the cytosol. 3-hydroxy-5-oxohexanoyl-CoA:acetate CoA-transferase (EC 2.8.3.-, 2.8.3.8), encoded by euu:ADJ67_02675 or euu:ADJ67_02670.
- Benzamide + H2O -> NH3 + Benzoate in the cytosol. Acylamide aminohydrolase (EC 3.5.1.4), encoded by lagg:B0E33_10030 or fbt:D770_25305.

Genes: pstg:E8M01_18255, euu:ADJ67_02675, euu:ADJ67_02670, lagg:B0E33_10030, fbt:D770_25305

Subsystem: Aminobenzoate degradation